Glutathione metabolism in an organism or community that the file does not name
Subsystem of BPE_RA12 (Devlin-Moyer/macaw), a genome-scale metabolic model of an organism or community that the file does not name. It holds 11 reactions and 17 genes.

- 2 H2O + ATP + Pidolic acid -> ADP + Orthophosphate + L-Glutamate in the system. 5-oxo-L-proline amidohydrolase (ATP-hydrolysing) (EC 3.5.2.9), encoded by BP1895.
- H2O + Glutathione <-> L-Glutamate + Cys-Gly in the system. glutathione gamma-glutamylaminopeptidase (EC 3.4.19.13), encoded by BP0252 or BP2693 or BP3052 or BP3107.
- H2O + Cys-Gly <-> Glycine + L-Cysteine in the system. L-cysteinylglycine dipeptidase (EC 3.4.11.1, 3.4.11.2, 3.4.11.23, 3.4.13.-), encoded by BP2421 or BP0869.
- ATP + Glycine + gamma-L-Glutamyl-L-cysteine <-> ADP + Orthophosphate + Glutathione in the system. gamma-L-glutamyl-L-cysteine:glycine ligase (ADP-forming) (EC 6.3.2.3), encoded by BP1499.
- Hydrogen peroxide + 2 Glutathione -> 2 H2O + Glutathione disulfide in the system. glutathione:hydrogen-peroxide oxidoreductase (EC 1.11.1.9), encoded by BP1301.
- NADPH + H+ + Glutathione disulfide -> NADP+ + 2 Glutathione in the system. glutathione:NADP+ oxidoreductase (EC 1.8.1.7), encoded by BP2120.
- Glutathione + L-Amino acid -> Cys-Gly + (5-L-Glutamyl)-L-amino acid in the system. glutathione:L-amino-acid 5-glutamyltransferase (EC 2.3.2.2), encoded by BP0252 or BP2693 or BP3052 or BP3107.
- Glutathione + RX -> Halide + R-S-Glutathione in the system. RX:glutathione R-transferase (EC 2.5.1.18), encoded by BP0075 or BP0519 or BP1006 or BP1664 or BP2891 or BP3659.
- H2O + R-S-Glutathione -> L-Glutamate + R-S-Cysteinylglycine in the system. (5-glutamyl)-peptide:amino-acid 5-glutamyltransferase (EC 2.3.2.2), encoded by BP0252 or BP2693 or BP3052 or BP3107.
- H2O + R-S-Cysteinylglycine -> Glycine + S-Substituted L-cysteine in the system. rxn12003 (EC 3.4.11.1, 3.4.11.2, 3.4.11.23, 3.4.13.-), encoded by BP2421 or BP0869.
- NADP+ + Isocitrate <-> NADPH + CO2 + 2-Oxoglutarate + H+ in the system. Isocitrate:NADP+ oxidoreductase (decarboxylating) (EC 1.1.1.42), encoded by BP2488.